Cardiolipin Biosynthesis CL(18:1(11Z)/18:1(9Z)/18:1(11Z)/18:1(9Z)) (SMP0078804, PW079820)

Organism: Bos taurus
Category: Metabolite Pathway / Metabolic
Propagated by homology from SMP0028606

Description:
Cardiolipin (CL) is an important component of the inner mitochondrial membrane where it constitutes about 20% of the total lipid composition. It is essential for the optimal function of numerous enzymes that are involved in mitochondrial energy metabolism. (Wikipedia) Cardiolipin biosynthesis occurs mainly in the mitochondria, but there also exists an alternative synthesis route for CDP-diacylglycerol that takes place in the endoplasmic reticulum. This second route may supplement this pathway. All membrane-localized enzymes are coloured dark green in the image. First, dihydroxyacetone phosphate (or glycerone phosphate) from glycolysis is used by the cytosolic enzyme glycerol-3-phosphate dehydrogenase [NAD(+)] to synthesize sn-glycerol 3-phosphate. Second, the mitochondrial outer membrane enzyme glycerol-3-phosphate acyltransferase esterifies an acyl-group to the sn-1 position of sn-glycerol 3-phosphate to form 1-acyl-sn-glycerol 3-phosphate (lysophosphatidic acid or LPA). Third, the enzyme 1-acyl-sn-glycerol-3-phosphate acyltransferase converts LPA into phosphatidic acid (PA or 1,2-diacyl-sn-glycerol 3-phosphate) by esterifying an acyl-group to the sn-2 position of the glycerol backbone. PA is then transferred to the inner mitochondrial membrane to continue cardiolipin synthesis. Fourth, magnesium-dependent phosphatidate cytidylyltransferase catalyzes the conversion of PA into CDP-diacylglycerol. Fifth, CDP-diacylglycerol--glycerol-3-phosphate 3-phosphatidyltransferase synthesizes phosphatidylglycerophosphate (PGP). Sixth, phosphatidylglycerophosphatase and protein-tyrosine phosphatase dephosphorylates PGP to form phosphatidylglycerol (PG). Last, cardiolipin synthase catalyzes the synthesis of cardiolipin by transferring a phosphatidyl group from a second CDP-diacylglycerol to PG. It requires a divalent metal cation cofactor.

Proteins:
Glycerol-3-phosphate dehydrogenase [NAD(+)], cytoplasmic (GPD1, Q5EA88); Phosphatidate cytidylyltransferase 2 (CDS2, A0JNC1); Dihydroxyacetone phosphate acyltransferase (GNPAT, A4IF87); CDP-diacylglycerol--glycerol-3-phosphate 3-phosphatidyltransferase, mitochondrial (PGS1, Q2KJ28); CRLS1 protein (CRLS1, A5PJS7); Protein tyrosine phosphatase, mitochondrial 1 (PTPMT1, Q2NKZ7); 1-acyl-sn-glycerol-3-phosphate acyltransferase delta (AGPAT4, Q5E9R2)

Metabolites:
CDP-DG(18:1(11Z)/18:1(9Z)); CL(18:1(11Z)/18:1(9Z)/18:1(11Z)/18:1(9Z)); Coenzyme A; Cytidine monophosphate; Cytidine triphosphate; Dihydroxyacetone phosphate; Glycerol 3-phosphate; Hydrogen Ion; LPA(18:1(11Z)/0:0); NAD; NADH; Oleoyl-CoA; PA(18:1(11Z)/18:1(9Z)); PG(18:1(11Z)/18:1(9Z)); PGP(18:1(11Z)/18:1(9Z)); Phosphate; Pyrophosphate; Water; cis-Vaccenoyl-CoA

Reactions and transport:
1. NADH + Dihydroxyacetone phosphate + Hydrogen Ion => NAD + Glycerol 3-phosphate; catalyst: Glycerol-3-phosphate dehydrogenase [NAD(+)], cytoplasmic (GPD1)
2. Glycerol 3-phosphate + cis-Vaccenoyl-CoA => Coenzyme A + LPA(18:1(11Z)/0:0); catalyst: Dihydroxyacetone phosphate acyltransferase (GNPAT)
3. Oleoyl-CoA + LPA(18:1(11Z)/0:0) => Coenzyme A + PA(18:1(11Z)/18:1(9Z)); catalyst: 1-acyl-sn-glycerol-3-phosphate acyltransferase delta (AGPAT4)
4. Transport: PA(18:1(11Z)/18:1(9Z)) [Mitochondrial Outer Membrane] => PA(18:1(11Z)/18:1(9Z)) [Mitochondrial Inner Membrane]
5. Cytidine triphosphate + PA(18:1(11Z)/18:1(9Z)) => CDP-DG(18:1(11Z)/18:1(9Z)) + Pyrophosphate; catalyst: Phosphatidate cytidylyltransferase 2 (CDS2); EC 2.7.7.41
6. CDP-DG(18:1(11Z)/18:1(9Z)) + Glycerol 3-phosphate => Cytidine monophosphate + PGP(18:1(11Z)/18:1(9Z)); catalyst: CDP-diacylglycerol--glycerol-3-phosphate 3-phosphatidyltransferase, mitochondrial (PGS1); EC 2.7.8.5
7. PGP(18:1(11Z)/18:1(9Z)) + Water => PG(18:1(11Z)/18:1(9Z)) + Phosphate; catalyst: Protein tyrosine phosphatase, mitochondrial 1 (PTPMT1)
8. CDP-DG(18:1(11Z)/18:1(9Z)) + PG(18:1(11Z)/18:1(9Z)) => Cytidine monophosphate + CL(18:1(11Z)/18:1(9Z)/18:1(11Z)/18:1(9Z)); catalyst: CRLS1 protein (CRLS1)

Linked pathways:
Glycolysis via Dihydroxyacetone phosphate

References:
PMID 22409430, PMID 16305752, PMID 19393038